SRR9222152.asm1 (Gibbons-Lab/2021_microbiome_course_data): Fatty acid activation
Organism: an organism or community that the file does not name
7 reactions and 7 genes.
The model file names no subsystems; reactions are grouped by the subsystem or pathway that their identifiers have in BiGG, VMH, KEGG or MetaCyc, so a group may be only a fragment of its pathway.

- ATP + CoA + Hexadecanoate (n-C16:0) → AMP + Palmitoyl-CoA (n-C16:0CoA) + Diphosphate in the cytosol. Fatty acid  CoA ligase  hexadecanoate (EC 6.2.1.3), encoded by k141_150_20 or k141_1728_100 or k141_1728_83 or k141_2112_68 or k141_444_3 or k141_584_29 or k141_584_74. Rhea 30751, 30752; KEGG R01280; MetaNetX MNXR99153.
- ATP + CoA + Hexadecenoate (n-C16:1) → AMP + Hexadecenoyl-CoA (n-C16:1CoA) + Diphosphate in the cytosol. Fatty acid  CoA ligase  hexadecenoate, encoded by k141_150_20 or k141_1728_100 or k141_1728_83 or k141_2112_68 or k141_444_3 or k141_584_29 or k141_584_74. MetaNetX MNXR99156.
- ATP + CoA + Octadecanoate (n-C18:0) → AMP + Diphosphate + Stearoyl-CoA (n-C18:0CoA) in the cytosol. Fatty acid  CoA ligase  octadecanoate (EC 6.2.1.3), encoded by k141_150_20 or k141_1728_100 or k141_444_3 or k141_584_29 or k141_584_74. Rhea 33615, 33616; MetaNetX MNXR99164.
- ATP + CoA + Octadecenoate (n-C18:1) → AMP + Octadecenoyl-CoA (n-C18:1CoA) + Diphosphate in the cytosol. Fatty acid  CoA ligase  octadecenoate, encoded by k141_150_20 or k141_1728_100 or k141_1728_83 or k141_2112_68 or k141_444_3 or k141_584_29 or k141_584_74. MetaNetX MNXR99168.
- ATP + CoA + Vaccenic acid → AMP + Diphosphate + Vaccenyl coenzyme A in the cytosol. Fatty-acid--CoA ligase, encoded by k141_150_20 or k141_1728_100 or k141_444_3. MetaNetX MNXR99170.
- ATP + CoA + Linoleic acid (all cis C18:2) n-6 → AMP + Linoleic coenzyme A + Diphosphate in the cytosol. Linoleic acid:CoA ligase (AMP-forming) (EC 6.2.1.3), encoded by k141_150_20 or k141_1728_100 or k141_444_3 or k141_584_29 or k141_584_74. Rhea 33651, 33652; MetaNetX MNXR99175.
- ATP + CoA + Octanoate (n-C8:0) → AMP + Octanoyl-CoA (n-C8:0CoA) + Diphosphate in the cytosol. Fatty-acid--CoA ligase (octanoate) (EC 6.2.1.3), encoded by k141_150_20 or k141_1728_100 or k141_444_3 or k141_584_29 or k141_584_74. Rhea 33631, 33632; MetaNetX MNXR99205.

Genes: k141_150_20, k141_1728_100, k141_1728_83, k141_2112_68, k141_444_3, k141_584_29, k141_584_74